Lactobacillus sp. UMNPBX1 (Tjmoutinho/Lactobacillus): Terpenoid backbone biosynthesis
Organism: Lactobacillus sp. UMNPBX1
9 reactions and 8 genes.
The model file names no subsystems; reactions are grouped by the subsystem or pathway that their identifiers have in BiGG, VMH, KEGG or MetaCyc, so a group may be only a fragment of its pathway.

1. ATP:(R)-mevalonate 5-phosphotransferase, EC 2.7.1.36
   ATP + Mevalonic acid ⇌ ADP + H+ + 5-phosphomevalonate  (cytosol)
   Genes: 2042046_._3_._peg_._1085 or 2042046_._3_._peg_._1043

2. ATP:(R)-5-phosphomevalonate phosphotransferase, EC 2.7.4.2
   ATP + H+ + 5-phosphomevalonate ⇌ ADP + 5-diphosphomevalonate  (cytosol)
   Genes: 2042046_._3_._peg_._1087

3. ATP:(R)-5-diphosphomevalonate carboxy-lyase (adding ATP; isopentenyl-diphosphate-forming), EC 4.1.1.33
   ATP + 5-diphosphomevalonate → ADP + Phosphate + CO2 + Isopentenyldiphosphate  (cytosol)
   Genes: 2042046_._3_._peg_._1086

4. Isopentenyl-diphosphate delta3-delta2-isomerase, EC 5.3.3.2
   Isopentenyldiphosphate ⇌ DMAPP  (cytosol)
   Genes: 2042046_._3_._peg_._1088

5. Dimethylallyl-diphosphate:isopentenyl-diphosphate, EC 2.5.1.1
   Isopentenyldiphosphate + DMAPP → PPi + H+ + Geranyldiphosphate  (cytosol)
   Genes: 2042046_._3_._peg_._1297

6. Geranyl-diphosphate:isopentenyl-diphosphate geranyltrans-transferase, EC 2.5.1.10
   Isopentenyldiphosphate + Geranyldiphosphate → PPi + H+ + Farnesyldiphosphate  (cytosol)
   Genes: 2042046_._3_._peg_._1297 or 2042046_._3_._peg_._1297

7. Undecaprenyl diphosphate synthase, EC 2.5.1.31
   8 Isopentenyldiphosphate + Farnesyldiphosphate ⇌ 8 PPi + 8 H+ + Bactoprenyl diphosphate  (cytosol)
   Genes: 2042046_._3_._peg_._1232

8. (2E,6E)-farnesyl-diphosphate:isopentenyl-diphosphate farnesyltranstransferase (adding 3 isopentenyl units), EC 2.5.1.83
   3 Isopentenyldiphosphate + Farnesyldiphosphate → 3 PPi + 3 H+ + all-trans-Hexaprenyl diphosphate  (cytosol)

9. (R)-Mevalonate:NAD+ oxidoreductase (CoA-acetylating), EC 1.1.1.88
   2 NAD + CoA + Mevalonic acid ⇌ 2 NADH + 2 H+ + HMG-CoA  (cytosol)
   Genes: 2042046_._3_._peg_._732

Genes: 2042046_._3_._peg_._1088, 2042046_._3_._peg_._1086, 2042046_._3_._peg_._1085, 2042046_._3_._peg_._1043, 2042046_._3_._peg_._732, 2042046_._3_._peg_._1297, 2042046_._3_._peg_._1087, 2042046_._3_._peg_._1232